Mergem of CHO translated to metanetx (mergem v1.1.0) (natJimenez/eukaryo_methods): fatty acid biosynthesis initiation (type I)
Organism: an organism or community that the file does not name
3 reactions and 21 genes.

1. fatty acid synthase
   a holo-[acyl carrier protein] domain within a fatty acid synthase + acetyl-CoA → an acetyl-[acp domain within a fatty acid synthase] + CoA  (cytosol)
   Genes: gp_EGW__ONE____FOUR____EIGHT____THREE____FIVE______FOUR____SIX______ONE__ or gp_EGW__ONE____TWO____SIX____EIGHT____THREE______FOUR____SIX______ONE__ or gp_EGW__ONE____FOUR____NINE____THREE____THREE______FOUR____SIX______ONE__ or gp_EGV__NINE____FIVE____ZERO____FOUR____EIGHT______FOUR____SIX______ONE__ or gp_EGW__ONE____FIVE____TWO____EIGHT____SEVEN______FOUR____SIX______ONE__ or gp_EGV__NINE____TWO____TWO____SIX____ONE______FOUR____SIX______ONE__ or gp_EGW__ZERO____THREE____THREE____TWO____ZERO______FOUR____SIX______ONE__ or gp_EGW__ZERO____SIX____TWO____EIGHT____SIX______FOUR____SIX______ONE__ or gp_EGV__NINE____EIGHT____ONE____THREE____FIVE______FOUR____SIX______ONE__ or gp_EGW__ZERO____SEVEN____SIX____THREE____SEVEN______FOUR____SIX______ONE__ or gp_EGW__ONE____ONE____ONE____SIX____TWO______FOUR____SIX______ONE__ or gp_EGW__ONE____THREE____TWO____ONE____FIVE______FOUR____SIX______ONE__ or gp_EGV__NINE____TWO____ZERO____FIVE____THREE______FOUR____SIX______ONE__ or gp_EGW__ZERO____FIVE____ZERO____SEVEN____THREE______FOUR____SIX______ONE__ or gp_EGW__ONE____THREE____TWO____ONE____FOUR______FOUR____SIX______ONE__ or gp_EGV__NINE____FIVE____ZERO____THREE____EIGHT______FOUR____SIX______ONE__ or gp_EGW__ONE____ZERO____FOUR____ONE____ZERO______FOUR____SIX______ONE__ or gp_EGW__ZERO____EIGHT____ONE____TWO____TWO______FOUR____SIX______ONE__

2. acetoacetyl-[acp] synthase
   malonyl-CoA + an acetyl-[acp domain within a fatty acid synthase] + H+ → an acetoacetyl-[acp domain within a fatty acid synthase] + CoA + CO2  (cytosol)
   Genes: gp_EGW__ONE____FOUR____EIGHT____THREE____FIVE______FOUR____SIX______ONE__ or gp_EGW__ONE____TWO____SIX____EIGHT____THREE______FOUR____SIX______ONE__ or gp_EGW__ONE____FOUR____NINE____THREE____THREE______FOUR____SIX______ONE__ or gp_EGV__NINE____FIVE____ZERO____FOUR____EIGHT______FOUR____SIX______ONE__ or gp_EGV__NINE____TWO____TWO____SIX____ONE______FOUR____SIX______ONE__ or gp_EGW__ONE____FIVE____TWO____EIGHT____SEVEN______FOUR____SIX______ONE__ or gp_EGW__ZERO____THREE____THREE____TWO____ZERO______FOUR____SIX______ONE__ or gp_EGW__ZERO____SIX____TWO____EIGHT____SIX______FOUR____SIX______ONE__ or gp_EGV__NINE____EIGHT____ONE____THREE____FIVE______FOUR____SIX______ONE__ or gp_EGW__ZERO____SEVEN____SIX____THREE____SEVEN______FOUR____SIX______ONE__ or gp_EGW__ONE____ONE____ONE____SIX____TWO______FOUR____SIX______ONE__ or gp_EGW__ONE____THREE____TWO____ONE____FIVE______FOUR____SIX______ONE__ or gp_EGV__NINE____TWO____ZERO____FIVE____THREE______FOUR____SIX______ONE__ or gp_EGW__ZERO____FIVE____ZERO____SEVEN____THREE______FOUR____SIX______ONE__ or gp_EGW__ONE____THREE____TWO____ONE____FOUR______FOUR____SIX______ONE__ or gp_EGV__NINE____FIVE____ZERO____THREE____EIGHT______FOUR____SIX______ONE__ or gp_EGW__ONE____ZERO____FOUR____ONE____ZERO______FOUR____SIX______ONE__ or gp_EGW__ZERO____EIGHT____ONE____TWO____TWO______FOUR____SIX______ONE__

3. acetyl-CoA carboxylase
   ATP + acetyl-CoA + hydrogencarbonate → ADP + phosphate + malonyl-CoA + H+  (cytosol)
   Genes: gp_EGV__NINE____SEVEN____THREE____SEVEN____TWO______FOUR____SIX______ONE__ or gp_EGW__ONE____ZERO____SIX____TWO____ONE______FOUR____SIX______ONE__ or gp_EGV__NINE____FOUR____NINE____TWO____ZERO______FOUR____SIX______ONE__